KBase model GCF_000300005.1: genome-scale metabolic model of Alloalcanivorax dieselolei B5

The model has 1189 reactions, 1096 metabolites and 922 genes. Metabolites by compartment: cytosol 1010, extracellular space 86.
The model file names no subsystems; reactions are grouped by the subsystem or pathway that their identifiers have in BiGG, VMH, KEGG or MetaCyc, so a group may be only a fragment of its pathway.

Subsystems (reactions, genes):
- Reactions with no subsystem: 229, 269
- Glycerophospholipid metabolism: 97, 17
- Exchange and demand reactions: 88, 0
- Transport: 59, 64
- Purine metabolism: 50, 38
- Pyrimidine metabolism: 45, 40
- Fatty acid biosynthesis: 36, 63
- Porphyrin and chlorophyll metabolism: 30, 21
- Valine, leucine and isoleucine degradation: 23, 51
- Arginine and proline metabolism: 23, 24
- Cysteine and methionine metabolism: 19, 18
- Phenylalanine, tyrosine and tryptophan biosynthesis: 19, 18
- Transport, Inner Membrane: 18, 46
- Fatty acid elongation: 18, 29
- Lipopolysaccharide biosynthesis: 18, 12
- Glycine, serine and threonine metabolism: 18, 27
- Glycolysis / Gluconeogenesis: 17, 29
- Ubiquinone and other terpenoid-quinone biosynthesis: 14, 20
- Folate biosynthesis: 13, 14
- Glyoxylate and dicarboxylate metabolism: 13, 16
- Oxidative Phosphorylation: 12, 32
- Citrate cycle (TCA cycle): 12, 14
- Pantothenate and CoA biosynthesis: 12, 13
- Alanine, aspartate and glutamate metabolism: 12, 20
- Terpenoid backbone biosynthesis: 12, 7
- Histidine metabolism: 11, 17
- Nicotinate and nicotinamide metabolism: 11, 13
- Valine, leucine and isoleucine biosynthesis: 10, 14
- Lipopolysaccharide Biosynthesis / Recycling: 10, 2
- Inorganic Ion Transport and Metabolism: 9, 19
- Vitamin B6 metabolism: 9, 7
- Riboflavin metabolism: 9, 6
- Lysine biosynthesis: 9, 7
- Pyruvate metabolism: 9, 15
- Phenylalanine metabolism: 8, 13
- Propanoate metabolism: 8, 9
- Peptidoglycan biosynthesis: 7, 4
- Tyrosine metabolism: 7, 11
- One carbon pool by folate: 7, 5
- Fatty Acid Degradation: 7, 36
- Pentose phosphate pathway: 7, 6
- Galactose metabolism: 7, 7
- Glutathione metabolism: 6, 10
- Thiamine metabolism: 6, 5
- Nitrogen metabolism: 6, 8
- Amino sugar and nucleotide sugar metabolism: 6, 9
- beta-Alanine metabolism: 5, 23
- Sulfur metabolism: 5, 7
- Streptomycin biosynthesis: 5, 1
- Cofactor and Prosthetic Group Biosynthesis: 4, 6
- Transport, extracellular: 4, 3
- Aminobenzoate degradation: 3, 7
- D-Alanine metabolism: 3, 2
- Lysine degradation: 3, 22
- D-Glutamine and D-glutamate metabolism: 3, 3
- Naphthalene degradation: 3, 1
- Biotin metabolism: 3, 3
- Glycerolipid metabolism: 3, 12
- Methane metabolism: 2, 2
- glycerol-3-phosphate to cytochrome bo oxidase electron transfer: 2, 1
- Lipid A-core biosynthesis (E. coli K-12): 2, 2
- Transport, Vacuolar: 2, 2
- Inositol phosphate metabolism: 2, 1
- Carbon fixation in photosynthetic organisms: 2, 2
- Pentose and glucuronate interconversions: 2, 2
- Butanoate metabolism: 2, 38
- superpathway of chorismate metabolism: 2, 1
- Citric Acid Cycle: 2, 4
- Fructose and mannose metabolism: 2, 3
- adenosylcobalamin biosynthesis II (aerobic): 2, 1
- aerobic respiration I (cytochrome c): 2, 7
- Synthesis and degradation of ketone bodies: 2, 2
- long-chain fatty acid activation: 2, 34
- Valine, leucine, and isoleucine metabolism: 2, 5
- Biosynthesis of siderophore group nonribosomal peptides: 1, 4
- superpathway of (Kdo)2-lipid A biosynthesis: 1, 1
- (aminomethyl)phosphonate degradation: 1, 1
- Polycyclic aromatic hydrocarbon degradation: 1, 1
- Purine and Pyrimidine Biosynthesis: 1, 1
- Cyanoamino acid metabolism: 1, 2
- superpathway of phospholipid biosynthesis I (bacteria): 1, 3
- Peptidoglycan Metabolism: 1, 1
- superoxide radicals degradation: 1, 2
- choline-O-sulfate degradation: 1, 1
- Dioxin degradation: 1, 1
- rubber biosynthesis: 1, 1
- Alanine and Aspartate Metabolism: 1, 1
- Lipids: 1, 6
- ATP biosynthesis: 1, 5
- Selenocompound metabolism: 1, 1
- pyruvate fermentation to hexanol (engineered): 1, 6
- L-valine degradation I: 1, 6
- Carbon fixation pathways in prokaryotes: 1, 4
- superpathway of cytosolic glycolysis (plants), pyruvate dehydrogenase and TCA cycle: 1, 3
- Channel-type facilitator: 1, 4
- Styrene degradation: 1, 3
- Nucleotide Metabolism: 1, 1
- arsenic detoxification (mammals): 1, 1
- superpathway of histidine, purine, and pyrimidine biosynthesis: 1, 1
- Transport, Outer Membrane Porin: 1, 3
- Tryptophan metabolism: 1, 3
- Respiration: 1, 2
- sedoheptulose bisphosphate bypass: 1, 1
- superpathway of purine nucleotides de novo biosynthesis II: 1, 1
- Benzoate degradation: 1, 4
- Fatty acid activation: 1, 34
- L-lysine biosynthesis I: 1, 0
- Fatty acid synthesis: 1, 0
- Teichoic acid biosynthesis: 1, 0
- Threonine and Lysine Metabolism: 1, 0
- Biosynthesis of vancomycin group antibiotics: 1, 0

Biomass reaction GramNegativeBiomass auto biomass: 35.5403 H2O + 40.1102 ATP + 0.00309647 NAD + 0.00309647 NADP + 0.00309647 CoA + 0.00309647 FAD + 0.00309647 Pyridoxal phosphate + 0.00309647 S-Adenosyl-L-methionine + 0.219088 L-Glutamate + 0.00309647 Heme + 0.00309647 Mn2+ + 0.50987 Glycine + 0.00309647 Zn2+ + 0.427934 L-Alanine + 0.135407 GTP + 0.285438 L-Lysine + 0.200831 L-Aspartate + 0.00309647 GSH + 0.00309647 Sulfate + 0.246697 L-Arginine + 0.0841036 CTP + 0.219088 L-Glutamine + 0.179456 L-Serine + 0.00309647 TPP + 0.00309647 Cu2+ + 0.127801 L-Methionine + 0.0908319 UTP + 0.00309647 Ca2+ + 0.0472019 L-Tryptophan + 0.154519 L-Phenylalanine + 0.120677 L-Tyrosine + 0.0761465 L-Cysteine + 0.00309647 Tetrahydrofolate + 0.00309647 Cl- + 0.375389 L-Leucine + 0.0123024 dATP + 0.00309647 Putrescine + 0.0792636 L-Histidine + 0.184355 L-Proline + 0.200831 L-Asparagine + 0.00309647 Co2+ + 0.352233 L-Valine + 0.211073 L-Threonine + 0.00309647 Calomide + 0.00309647 10-Formyltetrahydrofolate + 0.00309647 K+ + 0.00309647 Riboflavin + 0.0197351 dGTP + 0.00309647 Mg + 0.00309647 Spermidine + 0.241799 L-Isoleucine + 0.00309647 5-Methyltetrahydrofolate + 0.0197351 dCTP + 0.0123024 TTP + 0.00309647 Siroheme + 0.0250106 Bactoprenyl diphosphate + 0.00309647 Fe2+ + 0.00309647 fe3 + 0.00309647 ACP + 0.00309647 2-Demethylmenaquinone 8 + 0.0250106 core oligosaccharide lipid A + 0.00309647 Menaquinone 8 + 0.010648 phosphatidylethanolamine dioctadecanoyl + 0.010648 Phosphatidylglycerol dioctadecanoyl + 0.00309647 Ubiquinone-8 + 0.0250106 Peptidoglycan polymer (n subunits) + 0.010648 Diisoheptadecanoylphosphatidylethanolamine + 0.010648 Dianteisoheptadecanoylphosphatidylethanolamine + 0.010648 Diisoheptadecanoylphosphatidylglycerol + 0.010648 Dianteisoheptadecanoylphosphatidylglycerol + 0.010648 Stearoylcardiolipin (B. subtilis) + 0.010648 Isoheptadecanoylcardiolipin (B. subtilis) + 0.010648 Anteisoheptadecanoylcardiolipin (B. subtilis) + Protein biosynthesis + DNA replication + RNA transcription => 40 ADP + 39.9969 Phosphate + 0.484593 PPi + 40 H+ + 0.00309647 Dimethylbenzimidazole + 0.00309647 Cobinamide + Biomass + 0.00309647 apo-ACP + 0.0250106 Peptidoglycan polymer (n-1 subunits)